One subsystem of The Consensus Genome-Scale Metabolic Model of Yeast (hongzhonglu/digital_cell_course), a genome-scale metabolic model of Saccharomyces cerevisiae S288C: 172 reactions and 22 genes (part 1 of 2).

- ATP + choline -> ADP + choline phosphate + H+ in the cytoplasm. choline kinase (EC 2.7.1.32), encoded by CKI1 [YLR133W]. PMID 10329685.
- ATP + ethanolamine -> ADP + H+ + O-phosphoethanolamine in the cytoplasm. ethanolamine kinase (EC 2.7.1.32, 2.7.1.82), encoded by EKI1 [YDR147W] or CKI1 [YLR133W]. PMID 9506987.
- CTP + H+ + O-phosphoethanolamine -> CDP-ethanolamine + diphosphate in the cytoplasm. phosphoethanolamine cytidyltransferase (EC 2.7.7.14), encoded by ECT1 [YGR007W].
- FAD + glycerol 3-phosphate + H+ -> dihydroxyacetone phosphate + FADH2 in the mitochondrion. glycerol-3-phosphate dehydrogenase (fad) (EC 1.1.5.3), encoded by GUT2 [YIL155C]. model.S(606,384) curated (PR #222)
- dihydroxyacetone phosphate + H+ + NADH -> glycerol 3-phosphate + NAD in the cytoplasm. glycerol-3-phosphate dehydrogenase (NAD) (EC 1.1.1.8), encoded by GPD1 [YDL022W] or GPD2 [YOL059W]. PMID 8196651.
- H+ + NADPH + acylglycerone phosphate (16:0) -> NADP(+) + 1-acyl-sn-glycerol 3-phosphate (16:0) in the endoplasmic reticulum membrane. acyl dhap reductase (16:0), ER membrane (EC 1.1.1.101), encoded by AYR1 [YIL124W]. PMID 22345606.
- H+ + NADPH + acylglycerone phosphate (16:1) -> NADP(+) + 1-acyl-sn-glycerol 3-phosphate (16:1) in the endoplasmic reticulum membrane. acyl dhap reductase (16:1), ER membrane (EC 1.1.1.101), encoded by AYR1 [YIL124W]. PMID 22345606.
- H+ + NADPH + acylglycerone phosphate (18:0) -> NADP(+) + 1-acyl-sn-glycerol 3-phosphate (18:0) in the endoplasmic reticulum membrane. acyl dhap reductase (18:0), ER membrane (EC 1.1.1.101), encoded by AYR1 [YIL124W]. PMID 22345606.
- H+ + NADPH + acylglycerone phosphate (18:1) -> NADP(+) + 1-acyl-sn-glycerol 3-phosphate (18:1) in the endoplasmic reticulum membrane. acyl dhap reductase (18:1), ER membrane (EC 1.1.1.101), encoded by AYR1 [YIL124W]. PMID 22345606.
- H+ + acylglycerone phosphate (16:0) + NADPH -> 1-acyl-sn-glycerol 3-phosphate (16:0) + NADP(+) in the lipid particle. acyl dhap reductase (16:0), lipid particle (EC 1.1.1.101), encoded by AYR1 [YIL124W]. PMID 22345606.
- H+ + acylglycerone phosphate (16:1) + NADPH -> 1-acyl-sn-glycerol 3-phosphate (16:1) + NADP(+) in the lipid particle. acyl dhap reductase (16:1), lipid particle (EC 1.1.1.101), encoded by AYR1 [YIL124W]. PMID 22345606.
- H+ + acylglycerone phosphate (18:0) + NADPH -> 1-acyl-sn-glycerol 3-phosphate (18:0) + NADP(+) in the lipid particle. acyl dhap reductase (18:0), lipid particle (EC 1.1.1.101), encoded by AYR1 [YIL124W]. PMID 22345606.
- H+ + acylglycerone phosphate (18:1) + NADPH -> 1-acyl-sn-glycerol 3-phosphate (18:1) + NADP(+) in the lipid particle. acyl dhap reductase (18:1), lipid particle (EC 1.1.1.101), encoded by AYR1 [YIL124W]. PMID 22345606.
- phosphatidate (1-16:0, 2-16:1) + CTP + H+ <-> diphosphate + CDP-diacylglycerol (1-16:0, 2-16:1) in the mitochondrial membrane. CDP-diacylglycerol synthase (1-16:0, 2-16:1), mitochondrial membrane (EC 2.7.7.41), encoded by CDS1 [YBR029C]. PMID 22345606.
- CTP + H+ + phosphatidate (1-16:1, 2-16:1) <-> diphosphate + CDP-diacylglycerol (1-16:1, 2-16:1) in the mitochondrial membrane. CDP-diacylglycerol synthase (1-16:1, 2-16:1), mitochondrial membrane (EC 2.7.7.41), encoded by CDS1 [YBR029C]. PMID 22345606.
- CTP + H+ + phosphatidate (1-18:0, 2-16:1) <-> diphosphate + CDP-diacylglycerol (1-18:0, 2-16:1) in the mitochondrial membrane. CDP-diacylglycerol synthase (1-18:0, 2-16:1), mitochondrial membrane (EC 2.7.7.41), encoded by CDS1 [YBR029C]. PMID 22345606.
- CTP + H+ + phosphatidate (1-18:1, 2-16:1) <-> diphosphate + CDP-diacylglycerol (1-18:1, 2-16:1) in the mitochondrial membrane. CDP-diacylglycerol synthase (1-18:1, 2-16:1), mitochondrial membrane (EC 2.7.7.41), encoded by CDS1 [YBR029C]. PMID 22345606.
- CTP + H+ + phosphatidate (1-16:0, 2-18:1) <-> diphosphate + CDP-diacylglycerol (1-16:0, 2-18:1) in the mitochondrial membrane. CDP-diacylglycerol synthase (1-16:0, 2-18:1), mitochondrial membrane (EC 2.7.7.41), encoded by CDS1 [YBR029C]. PMID 22345606.
- CTP + H+ + phosphatidate (1-16:1, 2-18:1) <-> diphosphate + CDP-diacylglycerol (1-16:1, 2-18:1) in the mitochondrial membrane. CDP-diacylglycerol synthase (1-16:1, 2-18:1), mitochondrial membrane (EC 2.7.7.41), encoded by CDS1 [YBR029C]. PMID 22345606.
- phosphatidyl-L-serine (1-16:0, 2-16:1) -> carbon dioxide + phosphatidylethanolamine (1-16:0, 2-16:1) in the mitochondrial membrane. PS decarboxylase (1-16:0, 2-16:1), mitochondrial membrane (EC 4.1.1.65), encoded by PSD1 [YNL169C]. PMID 22345606. model.S(1588,1156) curated (PR #222)
- phosphatidyl-L-serine (1-16:1, 2-16:1) -> carbon dioxide + phosphatidylethanolamine (1-16:1, 2-16:1) in the mitochondrial membrane. PS decarboxylase (1-16:1, 2-16:1), mitochondrial membrane (EC 4.1.1.65), encoded by PSD1 [YNL169C]. PMID 22345606. model.S(1588,1157) curated (PR #222)
- phosphatidyl-L-serine (1-18:0, 2-16:1) -> carbon dioxide + phosphatidylethanolamine (1-18:0, 2-16:1) in the mitochondrial membrane. PS decarboxylase (1-18:0, 2-16:1), mitochondrial membrane (EC 4.1.1.65), encoded by PSD1 [YNL169C]. PMID 22345606. model.S(1588,1158) curated (PR #222)
- phosphatidyl-L-serine (1-18:1, 2-16:1) -> carbon dioxide + phosphatidylethanolamine (1-18:1, 2-16:1) in the mitochondrial membrane. PS decarboxylase (1-18:1, 2-16:1), mitochondrial membrane (EC 4.1.1.65), encoded by PSD1 [YNL169C]. PMID 22345606. model.S(1588,1159) curated (PR #222)
- phosphatidyl-L-serine (1-16:0, 2-18:1) -> carbon dioxide + phosphatidylethanolamine (1-16:0, 2-18:1) in the mitochondrial membrane. PS decarboxylase (1-16:0, 2-18:1), mitochondrial membrane (EC 4.1.1.65), encoded by PSD1 [YNL169C]. PMID 22345606. model.S(1588,1160) curated (PR #222)
- phosphatidyl-L-serine (1-16:1, 2-18:1) -> carbon dioxide + phosphatidylethanolamine (1-16:1, 2-18:1) in the mitochondrial membrane. PS decarboxylase (1-16:1, 2-18:1), mitochondrial membrane (EC 4.1.1.65), encoded by PSD1 [YNL169C]. PMID 22345606. model.S(1588,1161) curated (PR #222)
- phosphatidyl-L-serine (1-18:0, 2-18:1) -> carbon dioxide + phosphatidylethanolamine (1-18:0, 2-18:1) in the mitochondrial membrane. PS decarboxylase (1-18:0, 2-18:1), mitochondrial membrane (EC 4.1.1.65), encoded by PSD1 [YNL169C]. PMID 22345606. model.S(1588,1162) curated (PR #222)
- phosphatidyl-L-serine (1-18:1, 2-18:1) -> carbon dioxide + phosphatidylethanolamine (1-18:1, 2-18:1) in the mitochondrial membrane. PS decarboxylase (1-18:1, 2-18:1), mitochondrial membrane (EC 4.1.1.65), encoded by PSD1 [YNL169C]. PMID 22345606. model.S(1588,1163) curated (PR #222)
- phosphatidylethanolamine (1-16:0, 2-16:1) + S-adenosyl-L-methionine -> H+ + S-adenosyl-L-homocysteine + phosphatidyl-N-methylethanolamine (1-16:0, 2-16:1) in the endoplasmic reticulum membrane. PE methyltransferase (1-16:0, 2-16:1), ER membrane (EC 2.1.1.17, 2.1.1.71), encoded by CHO2 [YGR157W] or OPI3 [YJR073C]. PMID 22345606.
- S-adenosyl-L-methionine + phosphatidyl-N-methylethanolamine (1-16:0, 2-16:1) -> H+ + S-adenosyl-L-homocysteine + phosphatidyl-N,N-dimethylethanolamine (1-16:0, 2-16:1) in the endoplasmic reticulum membrane. phosphatidyl-N-methylethanolamine methyltransferase (1-16:0, 2-16:1), ER membrane (EC 2.1.1.17, 2.1.1.71), encoded by OPI3 [YJR073C]. PMID 22345606.
- S-adenosyl-L-methionine + phosphatidyl-N,N-dimethylethanolamine (1-16:0, 2-16:1) -> H+ + S-adenosyl-L-homocysteine + phosphatidylcholine (1-16:0, 2-16:1) in the endoplasmic reticulum membrane. phosphatidyl-N,N-dimethylethanolamine methyltransferase (1-16:0, 2-16:1), ER membrane (EC 2.1.1.17, 2.1.1.71), encoded by OPI3 [YJR073C]. PMID 22345606.
- S-adenosyl-L-methionine + phosphatidylethanolamine (1-16:1, 2-16:1) -> H+ + S-adenosyl-L-homocysteine + phosphatidyl-N-methylethanolamine (1-16:1, 2-16:1) in the endoplasmic reticulum membrane. PE methyltransferase (1-16:1, 2-16:1), ER membrane (EC 2.1.1.17, 2.1.1.71), encoded by CHO2 [YGR157W] or OPI3 [YJR073C]. PMID 22345606.
- S-adenosyl-L-methionine + phosphatidyl-N-methylethanolamine (1-16:1, 2-16:1) -> H+ + S-adenosyl-L-homocysteine + phosphatidyl-N,N-dimethylethanolamine (1-16:1, 2-16:1) in the endoplasmic reticulum membrane. phosphatidyl-N-methylethanolamine methyltransferase (1-16:1, 2-16:1), ER membrane (EC 2.1.1.17, 2.1.1.71), encoded by OPI3 [YJR073C]. PMID 22345606.
- S-adenosyl-L-methionine + phosphatidyl-N,N-dimethylethanolamine (1-16:1, 2-16:1) -> H+ + S-adenosyl-L-homocysteine + phosphatidylcholine (1-16:1, 2-16:1) in the endoplasmic reticulum membrane. phosphatidyl-N,N-dimethylethanolamine methyltransferase (1-16:1, 2-16:1), ER membrane (EC 2.1.1.17, 2.1.1.71), encoded by OPI3 [YJR073C]. PMID 22345606.
- S-adenosyl-L-methionine + phosphatidylethanolamine (1-18:0, 2-16:1) -> H+ + S-adenosyl-L-homocysteine + phosphatidyl-N-methylethanolamine (1-18:0, 2-16:1) in the endoplasmic reticulum membrane. PE methyltransferase (1-18:0, 2-16:1), ER membrane (EC 2.1.1.17, 2.1.1.71), encoded by CHO2 [YGR157W] or OPI3 [YJR073C]. PMID 22345606.
- S-adenosyl-L-methionine + phosphatidyl-N-methylethanolamine (1-18:0, 2-16:1) -> H+ + S-adenosyl-L-homocysteine + phosphatidyl-N,N-dimethylethanolamine (1-18:0, 2-16:1) in the endoplasmic reticulum membrane. phosphatidyl-N-methylethanolamine methyltransferase (1-18:0, 2-16:1), ER membrane (EC 2.1.1.17, 2.1.1.71), encoded by OPI3 [YJR073C]. PMID 22345606.
- S-adenosyl-L-methionine + phosphatidyl-N,N-dimethylethanolamine (1-18:0, 2-16:1) -> H+ + S-adenosyl-L-homocysteine + phosphatidylcholine (1-18:0, 2-16:1) in the endoplasmic reticulum membrane. phosphatidyl-N,N-dimethylethanolamine methyltransferase (1-18:0, 2-16:1), ER membrane (EC 2.1.1.17, 2.1.1.71), encoded by OPI3 [YJR073C]. PMID 22345606.
- S-adenosyl-L-methionine + phosphatidylethanolamine (1-18:1, 2-16:1) -> H+ + S-adenosyl-L-homocysteine + phosphatidyl-N-methylethanolamine (1-18:1, 2-16:1) in the endoplasmic reticulum membrane. PE methyltransferase (1-18:1, 2-16:1), ER membrane (EC 2.1.1.17, 2.1.1.71), encoded by CHO2 [YGR157W] or OPI3 [YJR073C]. PMID 22345606.
- S-adenosyl-L-methionine + phosphatidyl-N-methylethanolamine (1-18:1, 2-16:1) -> H+ + S-adenosyl-L-homocysteine + phosphatidyl-N,N-dimethylethanolamine (1-18:1, 2-16:1) in the endoplasmic reticulum membrane. phosphatidyl-N-methylethanolamine methyltransferase (1-18:1, 2-16:1), ER membrane (EC 2.1.1.17, 2.1.1.71), encoded by OPI3 [YJR073C]. PMID 22345606.
- S-adenosyl-L-methionine + phosphatidyl-N,N-dimethylethanolamine (1-18:1, 2-16:1) -> H+ + S-adenosyl-L-homocysteine + phosphatidylcholine (1-18:1, 2-16:1) in the endoplasmic reticulum membrane. phosphatidyl-N,N-dimethylethanolamine methyltransferase (1-18:1, 2-16:1), ER membrane (EC 2.1.1.17, 2.1.1.71), encoded by OPI3 [YJR073C]. PMID 22345606.
- S-adenosyl-L-methionine + phosphatidylethanolamine (1-16:0, 2-18:1) -> H+ + S-adenosyl-L-homocysteine + phosphatidyl-N-methylethanolamine (1-16:0, 2-18:1) in the endoplasmic reticulum membrane. PE methyltransferase (1-16:0, 2-18:1), ER membrane (EC 2.1.1.17, 2.1.1.71), encoded by CHO2 [YGR157W] or OPI3 [YJR073C]. PMID 22345606.
- S-adenosyl-L-methionine + phosphatidyl-N-methylethanolamine (1-16:0, 2-18:1) -> H+ + S-adenosyl-L-homocysteine + phosphatidyl-N,N-dimethylethanolamine (1-16:0, 2-18:1) in the endoplasmic reticulum membrane. phosphatidyl-N-methylethanolamine methyltransferase (1-16:0, 2-18:1), ER membrane (EC 2.1.1.17, 2.1.1.71), encoded by OPI3 [YJR073C]. PMID 22345606.
- S-adenosyl-L-methionine + phosphatidyl-N,N-dimethylethanolamine (1-16:0, 2-18:1) -> H+ + S-adenosyl-L-homocysteine + phosphatidylcholine (1-16:0, 2-18:1) in the endoplasmic reticulum membrane. phosphatidyl-N,N-dimethylethanolamine methyltransferase (1-16:0, 2-18:1), ER membrane (EC 2.1.1.17, 2.1.1.71), encoded by OPI3 [YJR073C]. PMID 22345606.
- S-adenosyl-L-methionine + phosphatidylethanolamine (1-16:1, 2-18:1) -> H+ + S-adenosyl-L-homocysteine + phosphatidyl-N-methylethanolamine (1-16:1, 2-18:1) in the endoplasmic reticulum membrane. PE methyltransferase (1-16:1, 2-18:1), ER membrane (EC 2.1.1.17, 2.1.1.71), encoded by CHO2 [YGR157W] or OPI3 [YJR073C]. PMID 22345606.
- S-adenosyl-L-methionine + phosphatidyl-N-methylethanolamine (1-16:1, 2-18:1) -> H+ + S-adenosyl-L-homocysteine + phosphatidyl-N,N-dimethylethanolamine (1-16:1, 2-18:1) in the endoplasmic reticulum membrane. phosphatidyl-N-methylethanolamine methyltransferase (1-16:1, 2-18:1), ER membrane (EC 2.1.1.17, 2.1.1.71), encoded by OPI3 [YJR073C]. PMID 22345606.
- S-adenosyl-L-methionine + phosphatidyl-N,N-dimethylethanolamine (1-16:1, 2-18:1) -> H+ + S-adenosyl-L-homocysteine + phosphatidylcholine (1-16:1, 2-18:1) in the endoplasmic reticulum membrane. phosphatidyl-N,N-dimethylethanolamine methyltransferase (1-16:1, 2-18:1), ER membrane (EC 2.1.1.17, 2.1.1.71), encoded by OPI3 [YJR073C]. PMID 22345606.
- S-adenosyl-L-methionine + phosphatidylethanolamine (1-18:0, 2-18:1) -> H+ + S-adenosyl-L-homocysteine + phosphatidyl-N-methylethanolamine (1-18:0, 2-18:1) in the endoplasmic reticulum membrane. PE methyltransferase (1-18:0, 2-18:1), ER membrane (EC 2.1.1.17, 2.1.1.71), encoded by CHO2 [YGR157W] or OPI3 [YJR073C]. PMID 22345606.
- S-adenosyl-L-methionine + phosphatidyl-N-methylethanolamine (1-18:0, 2-18:1) -> H+ + S-adenosyl-L-homocysteine + phosphatidyl-N,N-dimethylethanolamine (1-18:0, 2-18:1) in the endoplasmic reticulum membrane. phosphatidyl-N-methylethanolamine methyltransferase (1-18:0, 2-18:1), ER membrane (EC 2.1.1.17, 2.1.1.71), encoded by OPI3 [YJR073C]. PMID 22345606.
- S-adenosyl-L-methionine + phosphatidyl-N,N-dimethylethanolamine (1-18:0, 2-18:1) -> H+ + S-adenosyl-L-homocysteine + phosphatidylcholine (1-18:0, 2-18:1) in the endoplasmic reticulum membrane. phosphatidyl-N,N-dimethylethanolamine methyltransferase (1-18:0, 2-18:1), ER membrane (EC 2.1.1.17, 2.1.1.71), encoded by OPI3 [YJR073C]. PMID 22345606.
- S-adenosyl-L-methionine + phosphatidylethanolamine (1-18:1, 2-18:1) -> H+ + S-adenosyl-L-homocysteine + phosphatidyl-N-methylethanolamine (1-18:1, 2-18:1) in the endoplasmic reticulum membrane. PE methyltransferase (1-18:1, 2-18:1), ER membrane (EC 2.1.1.17, 2.1.1.71), encoded by CHO2 [YGR157W] or OPI3 [YJR073C]. PMID 22345606.
- S-adenosyl-L-methionine + phosphatidyl-N-methylethanolamine (1-18:1, 2-18:1) -> H+ + S-adenosyl-L-homocysteine + phosphatidyl-N,N-dimethylethanolamine (1-18:1, 2-18:1) in the endoplasmic reticulum membrane. phosphatidyl-N-methylethanolamine methyltransferase (1-18:1, 2-18:1), ER membrane (EC 2.1.1.17, 2.1.1.71), encoded by OPI3 [YJR073C]. PMID 22345606.
- S-adenosyl-L-methionine + phosphatidyl-N,N-dimethylethanolamine (1-18:1, 2-18:1) -> H+ + S-adenosyl-L-homocysteine + phosphatidylcholine (1-18:1, 2-18:1) in the endoplasmic reticulum membrane. phosphatidyl-N,N-dimethylethanolamine methyltransferase (1-18:1, 2-18:1), ER membrane (EC 2.1.1.17, 2.1.1.71), encoded by OPI3 [YJR073C]. PMID 22345606.
- H+ + diglyceride (1-16:0, 2-16:1) + CTP -> phosphatidate (1-16:0, 2-16:1) + CDP in the endoplasmic reticulum membrane. DAG kinase (1-16:0, 2-16:1), ER membrane (EC 2.7.1.174), encoded by DGK1 [YOR311C]. PMID 22345606. model.S(1281,1204) curated (PR #222)
- H+ + phosphatidate (1-16:0, 2-16:1) + CTP <-> diphosphate + CDP-diacylglycerol (1-16:0, 2-16:1) in the endoplasmic reticulum membrane. CDP-diacylglycerol synthase (1-16:0, 2-16:1), ER membrane (EC 2.7.7.41), encoded by CDS1 [YBR029C]. PMID 22345606.
- CDP-diacylglycerol (1-16:0, 2-16:1) + L-serine -> 2 H+ + CMP + phosphatidyl-L-serine (1-16:0, 2-16:1) in the endoplasmic reticulum membrane. PS synthase (1-16:0, 2-16:1), ER membrane (EC 2.7.8.8), encoded by CHO1 [YER026C]. PMID 22345606. model.S(1281,1138) curated (PR #222)
- H+ + diglyceride (1-16:1, 2-16:1) + CTP -> phosphatidate (1-16:1, 2-16:1) + CDP in the endoplasmic reticulum membrane. DAG kinase (1-16:1, 2-16:1), ER membrane (EC 2.7.1.174), encoded by DGK1 [YOR311C]. PMID 22345606. model.S(1281,1205) curated (PR #222)
- H+ + phosphatidate (1-16:1, 2-16:1) + CTP <-> diphosphate + CDP-diacylglycerol (1-16:1, 2-16:1) in the endoplasmic reticulum membrane. CDP-diacylglycerol synthase (1-16:1, 2-16:1), ER membrane (EC 2.7.7.41), encoded by CDS1 [YBR029C]. PMID 22345606.
- CDP-diacylglycerol (1-16:1, 2-16:1) + L-serine -> 2 H+ + CMP + phosphatidyl-L-serine (1-16:1, 2-16:1) in the endoplasmic reticulum membrane. PS synthase (1-16:1, 2-16:1), ER membrane (EC 2.7.8.8), encoded by CHO1 [YER026C]. PMID 22345606. model.S(1281,1139) curated (PR #222)
- H+ + diglyceride (1-18:0, 2-16:1) + CTP -> phosphatidate (1-18:0, 2-16:1) + CDP in the endoplasmic reticulum membrane. DAG kinase (1-18:0, 2-16:1), ER membrane (EC 2.7.1.174), encoded by DGK1 [YOR311C]. PMID 22345606. model.S(1281,1206) curated (PR #222)
- H+ + phosphatidate (1-18:0, 2-16:1) + CTP <-> diphosphate + CDP-diacylglycerol (1-18:0, 2-16:1) in the endoplasmic reticulum membrane. CDP-diacylglycerol synthase (1-18:0, 2-16:1), ER membrane (EC 2.7.7.41), encoded by CDS1 [YBR029C]. PMID 22345606.
- CDP-diacylglycerol (1-18:0, 2-16:1) + L-serine -> 2 H+ + CMP + phosphatidyl-L-serine (1-18:0, 2-16:1) in the endoplasmic reticulum membrane. PS synthase (1-18:0, 2-16:1), ER membrane (EC 2.7.8.8), encoded by CHO1 [YER026C]. PMID 22345606. model.S(1281,1140) curated (PR #222)
- H+ + diglyceride (1-18:1, 2-16:1) + CTP -> phosphatidate (1-18:1, 2-16:1) + CDP in the endoplasmic reticulum membrane. DAG kinase (1-18:1, 2-16:1), ER membrane (EC 2.7.1.174), encoded by DGK1 [YOR311C]. PMID 22345606. model.S(1281,1207) curated (PR #222)
- H+ + phosphatidate (1-18:1, 2-16:1) + CTP <-> diphosphate + CDP-diacylglycerol (1-18:1, 2-16:1) in the endoplasmic reticulum membrane. CDP-diacylglycerol synthase (1-18:1, 2-16:1), ER membrane (EC 2.7.7.41), encoded by CDS1 [YBR029C]. PMID 22345606.
- CDP-diacylglycerol (1-18:1, 2-16:1) + L-serine -> 2 H+ + CMP + phosphatidyl-L-serine (1-18:1, 2-16:1) in the endoplasmic reticulum membrane. PS synthase (1-18:1, 2-16:1), ER membrane (EC 2.7.8.8), encoded by CHO1 [YER026C]. PMID 22345606. model.S(1281,1141) curated (PR #222)
- H+ + diglyceride (1-16:0, 2-18:1) + CTP -> phosphatidate (1-16:0, 2-18:1) + CDP in the endoplasmic reticulum membrane. DAG kinase (1-16:0, 2-18:1), ER membrane (EC 2.7.1.174), encoded by DGK1 [YOR311C]. PMID 22345606. model.S(1281,1208) curated (PR #222)
- H+ + phosphatidate (1-16:0, 2-18:1) + CTP <-> diphosphate + CDP-diacylglycerol (1-16:0, 2-18:1) in the endoplasmic reticulum membrane. CDP-diacylglycerol synthase (1-16:0, 2-18:1), ER membrane (EC 2.7.7.41), encoded by CDS1 [YBR029C]. PMID 22345606.
- CDP-diacylglycerol (1-16:0, 2-18:1) + L-serine -> 2 H+ + CMP + phosphatidyl-L-serine (1-16:0, 2-18:1) in the endoplasmic reticulum membrane. PS synthase (1-16:0, 2-18:1), ER membrane (EC 2.7.8.8), encoded by CHO1 [YER026C]. PMID 22345606. model.S(1281,1142) curated (PR #222)
- H+ + diglyceride (1-16:1, 2-18:1) + CTP -> phosphatidate (1-16:1, 2-18:1) + CDP in the endoplasmic reticulum membrane. DAG kinase (1-16:1, 2-18:1), ER membrane (EC 2.7.1.174), encoded by DGK1 [YOR311C]. PMID 22345606. model.S(1281,1209) curated (PR #222)
- H+ + phosphatidate (1-16:1, 2-18:1) + CTP <-> diphosphate + CDP-diacylglycerol (1-16:1, 2-18:1) in the endoplasmic reticulum membrane. CDP-diacylglycerol synthase (1-16:1, 2-18:1), ER membrane (EC 2.7.7.41), encoded by CDS1 [YBR029C]. PMID 22345606.
- CDP-diacylglycerol (1-16:1, 2-18:1) + L-serine -> 2 H+ + CMP + phosphatidyl-L-serine (1-16:1, 2-18:1) in the endoplasmic reticulum membrane. PS synthase (1-16:1, 2-18:1), ER membrane (EC 2.7.8.8), encoded by CHO1 [YER026C]. PMID 22345606. model.S(1281,1143) curated (PR #222)
- H+ + diglyceride (1-18:0, 2-18:1) + CTP -> phosphatidate (1-18:0, 2-18:1) + CDP in the endoplasmic reticulum membrane. DAG kinase (1-18:0, 2-18:1), ER membrane (EC 2.7.1.174), encoded by DGK1 [YOR311C]. PMID 22345606. model.S(1281,1210) curated (PR #222)
- H+ + phosphatidate (1-18:0, 2-18:1) + CTP <-> diphosphate + CDP-diacylglycerol (1-18:0, 2-18:1) in the endoplasmic reticulum membrane. CDP-diacylglycerol synthase (1-18:0, 2-18:1), ER membrane (EC 2.7.7.41), encoded by CDS1 [YBR029C]. PMID 22345606.
- CDP-diacylglycerol (1-18:0, 2-18:1) + L-serine -> 2 H+ + CMP + phosphatidyl-L-serine (1-18:0, 2-18:1) in the endoplasmic reticulum membrane. PS synthase (1-18:0, 2-18:1), ER membrane (EC 2.7.8.8), encoded by CHO1 [YER026C]. PMID 22345606. model.S(1281,1144) curated (PR #222)
- H+ + diglyceride (1-18:1, 2-18:1) + CTP -> phosphatidate (1-18:1, 2-18:1) + CDP in the endoplasmic reticulum membrane. DAG kinase (1-18:1, 2-18:1), ER membrane (EC 2.7.1.174), encoded by DGK1 [YOR311C]. PMID 22345606. model.S(1281,1211) curated (PR #222)
- H+ + phosphatidate (1-18:1, 2-18:1) + CTP <-> diphosphate + CDP-diacylglycerol (1-18:1, 2-18:1) in the endoplasmic reticulum membrane. CDP-diacylglycerol synthase (1-18:1, 2-18:1), ER membrane (EC 2.7.7.41), encoded by CDS1 [YBR029C]. PMID 22345606.
- CDP-diacylglycerol (1-18:1, 2-18:1) + L-serine -> 2 H+ + CMP + phosphatidyl-L-serine (1-18:1, 2-18:1) in the endoplasmic reticulum membrane. PS synthase (1-18:1, 2-18:1), ER membrane (EC 2.7.8.8), encoded by CHO1 [YER026C]. PMID 22345606. model.S(1281,1145) curated (PR #222)
- diglyceride (1-16:0, 2-16:1) + CDP-choline -> H+ + CMP + phosphatidylcholine (1-16:0, 2-16:1) in the endoplasmic reticulum membrane. cholinephosphotransferase (1-16:0, 2-16:1), ER membrane (EC 2.7.8.1, 2.7.8.2), encoded by EPT1 [YHR123W] or CPT1 [YNL130C]. PMID 22345606.
- diglyceride (1-16:1, 2-16:1) + CDP-choline -> H+ + CMP + phosphatidylcholine (1-16:1, 2-16:1) in the endoplasmic reticulum membrane. cholinephosphotransferase (1-16:1, 2-16:1), ER membrane (EC 2.7.8.1, 2.7.8.2), encoded by EPT1 [YHR123W] or CPT1 [YNL130C]. PMID 22345606.
- diglyceride (1-18:0, 2-16:1) + CDP-choline -> H+ + CMP + phosphatidylcholine (1-18:0, 2-16:1) in the endoplasmic reticulum membrane. cholinephosphotransferase (1-18:0, 2-16:1), ER membrane (EC 2.7.8.1, 2.7.8.2), encoded by EPT1 [YHR123W] or CPT1 [YNL130C]. PMID 22345606.
- diglyceride (1-18:1, 2-16:1) + CDP-choline -> H+ + CMP + phosphatidylcholine (1-18:1, 2-16:1) in the endoplasmic reticulum membrane. cholinephosphotransferase (1-18:1, 2-16:1), ER membrane (EC 2.7.8.1, 2.7.8.2), encoded by EPT1 [YHR123W] or CPT1 [YNL130C]. PMID 22345606.
- diglyceride (1-16:0, 2-18:1) + CDP-choline -> H+ + CMP + phosphatidylcholine (1-16:0, 2-18:1) in the endoplasmic reticulum membrane. cholinephosphotransferase (1-16:0, 2-18:1), ER membrane (EC 2.7.8.1, 2.7.8.2), encoded by EPT1 [YHR123W] or CPT1 [YNL130C]. PMID 22345606.
- diglyceride (1-16:1, 2-18:1) + CDP-choline -> H+ + CMP + phosphatidylcholine (1-16:1, 2-18:1) in the endoplasmic reticulum membrane. cholinephosphotransferase (1-16:1, 2-18:1), ER membrane (EC 2.7.8.1, 2.7.8.2), encoded by EPT1 [YHR123W] or CPT1 [YNL130C]. PMID 22345606.
- diglyceride (1-18:0, 2-18:1) + CDP-choline -> H+ + CMP + phosphatidylcholine (1-18:0, 2-18:1) in the endoplasmic reticulum membrane. cholinephosphotransferase (1-18:0, 2-18:1), ER membrane (EC 2.7.8.1, 2.7.8.2), encoded by EPT1 [YHR123W] or CPT1 [YNL130C]. PMID 22345606.
- diglyceride (1-18:1, 2-18:1) + CDP-choline -> H+ + CMP + phosphatidylcholine (1-18:1, 2-18:1) in the endoplasmic reticulum membrane. cholinephosphotransferase (1-18:1, 2-18:1), ER membrane (EC 2.7.8.1, 2.7.8.2), encoded by EPT1 [YHR123W] or CPT1 [YNL130C]. PMID 22345606.
- 3-(3-sn-phosphatidyl)-sn-glycerol 1-phosphate (1-16:0, 2-16:1) + H2O -> 2 H+ + phosphatidylglycerol (1-16:0, 2-16:1) + phosphate in the mitochondrial membrane. PGP phosphatase (1-16:0, 2-16:1), mitochondrial membrane (EC 3.1.3.27), encoded by GEP4 [YHR100C]. PMID 22345606. model.S(1588,1234) curated (PR #222)

Subsystem: Glycerophospholipid metabolism